Vancomycin resistance - Burkholderia mallei 23344
KEGG pathway bmal01502
Organism: Burkholderia mallei 23344 (Prokaryotes > Bacteria > Betaproteobacteria > Burkholderia)
Projected from a reference pathway through KEGG orthologs, so not all of it need apply to this organism.
Class: Human Diseases > Drug resistance: antimicrobial

Vancomycin (VCM) is a glycopeptide antibiotic agent that inhibits the synthesis of peptidolgycan in the production of bacterial cell walls. It is active in most Gram-positive bacteria and acts by binding to the D-Ala-D-Ala C-terminus of pentapeptide, thus blocking the addition of subunits to the peptidoglycan backbone. The resistance to VCM was first described among enterococci in the late 1980s in Europe. Subsequently, vancomycin-resistant enteococci (VRE) have been observed in many countries. The genes encoding resistance are carried on plasmids that can tranfer themselves from cell to cell and on tranponsons that can jump from plamids to the chromosome. Up to now, at least six resistance operon types are characterized, namely VanA, VanB, VanC, VanD, VanE and VanG. The VanA and VanB operons are detected on plasmids or in the chromosome, whereas the rest are found in the chromosome. In addition, Streptomyces, which is non-pathogenic, non-glycopeptide-producing actinomycete, also shows high-level resistance to VCM. In Streptomyces, novel genes (vanK and vanJ) are characterized with no counterparts found in the resistance clusters of pathogenic bacteria. The expression of vancomycin resistance pathway is induced by the VanS-VanR two component system, and D-Ala-D-Lac or D-Ala-D-Ser dipsipeptides are formed in place of D-Ala-D-Ala dipeptide. Thus, VCM cannot bind to pentadepsipeptide[D-Lac] or pentadepsipeptide[D-Ser]. The D-Ala-D-Lac variation shows high levels of resistance to VCM, especially in VanA type, wheras the D-Ala-D-Ser variation shows low levels of resistance. The modified pepidoglycan can interact with cross-linking enzymes (PBPs), thus cell wall is successfully formed.

## Genes
- ddpX (DM55_4247): D-alanyl-D-alanine dipeptidase [K08641; EC 3.4.13.22]
- DM55_742: D-alanine--D-alanine ligase family protein [K01921; EC 6.3.2.4]
- alr (DM55_224): alanine racemase [K01775; EC 5.1.1.1]
- murF (DM55_748): UDP-N-acetylmuramoyl-tripeptide--D-alanyl-D-alanine ligase family protein [K01929; EC 6.3.2.10]
- mraY (DM55_747): phospho-N-acetylmuramoyl-pentapeptide-transferase [K01000; EC 2.7.8.13]
- murG (DM55_744): undecaprenyldiphospho-muramoylpentapeptide beta-N-acetylglucosaminyltransferase [K02563; EC 2.4.1.227]
